One subsystem of Lactobacillus plantarum UCMA 3037 (Tjmoutinho/Lactobacillus), a genome-scale metabolic model of Lactiplantibacillus plantarum UCMA 3037: 6 reactions and 1 gene.
The model file names no subsystems; reactions are grouped by the subsystem or pathway that their identifiers have in BiGG, VMH, KEGG or MetaCyc, so a group may be only a fragment of its pathway.

reaction | equation | compartment | EC | gene rule | PMID
hydroxycinnamoyl-CoA:anthocyanidin 3,5-diglucoside 5-O-glucoside-6'''-O-hydroxycinnamoyltransferase | 4-Coumaroyl-CoA + Pelargonin <=> CoA + Pelargonidin 3-O-beta-D-glucoside 5-O-(6-coumaroyl-beta-D-glucoside) | cytosol | 2.3.1.153 | 1284223_._3_._peg_._2806 | -
hydroxycinnamoyl-CoA:anthocyanidin 3,5-diglucoside 5-O-glucoside-6'''-O-hydroxycinnamoyltransferase | Caffeoyl-CoA + Cyanin <=> CoA + Cyanidin 3-glucoside 5-caffeoylglucoside | cytosol | 2.3.1.153 | 1284223_._3_._peg_._2806 | -
hydroxycinnamoyl-CoA:anthocyanidin 3,5-diglucoside 5-O-glucoside-6'''-O-hydroxycinnamoyltransferase | Caffeoyl-CoA + Delphin <=> CoA + Delphinidin 3-glucoside 5-caffoyl-glucoside | cytosol | 2.3.1.153 | 1284223_._3_._peg_._2806 | -
hydroxycinnamoyl-CoA:anthocyanidin 3,5-diglucoside 5-O-glucoside-6'''-O-hydroxycinnamoyltransferase | 4-Coumaroyl-CoA + Delphin <=> CoA + Delphinidin 3-O-beta-D-glucoside 5-O-(6-coumaroyl-beta-D-glucoside) | cytosol | 2.3.1.153 | 1284223_._3_._peg_._2806 | -
hydroxycinnamoyl-CoA:anthocyanidin 3,5-diglucoside 5-O-glucoside-6'''-O-hydroxycinnamoyltransferase | Caffeoyl-CoA + Pelargonin <=> CoA + Pelargonidin 3-glucoside 5-caffeoylglucoside | cytosol | 2.3.1.153 | 1284223_._3_._peg_._2806 | -
hydroxycinnamoyl-CoA:anthocyanidin 3,5-diglucoside 5-O-glucoside-6'''-O-hydroxycinnamoyltransferase | 4-Coumaroyl-CoA + Cyanin <=> CoA + Cyanidin 3-O-beta-D-glucoside 5-O-(6-coumaroyl-beta-D-glucoside) | cytosol | 2.3.1.153 | 1284223_._3_._peg_._2806 | -

Subsystem: Anthocyanin biosynthesis